One subsystem of GCA_025147485.1 (dienerlab/2026_strain_course), a genome-scale metabolic model of an organism or community that the file does not name: 14 reactions and 12 genes.

reaction | equation | compartment | EC | gene rule | PMID
UDPglucose 4-epimerase | UDP-glucose <-> UDP-galactose | cytosol | 5.1.3.2 | CP102263_1_1825 or CP102263_1_2609 or CP102263_1_2772 or CP102263_1_2796 or CP102263_1_3311 | -
UDPglucose:alpha-D-galactose-1-phosphate uridylyltransferase | UDP-glucose + D-Galactose 1-phosphate <-> Glucose-1-phosphate + UDP-galactose | cytosol | 2.7.7.12 | - | -
alpha-D-Glucose 1-phosphate 1,6-phosphomutase | Glucose-1-phosphate <-> D-glucose-6-phosphate | cytosol | 5.4.2.2 | CP102263_1_3243 | -
alpha-D-glucose 1,6-phosphomutase | Glucose-1-phosphate <-> beta-D-Glucose 6-phosphate | cytosol | 5.4.2.2 | CP102263_1_3243 | -
UDP-N-acetyl-D-glucosamine 4-epimerase | UDP-N-acetylglucosamine <-> UDP-N-acetyl-D-galactosamine | cytosol | 5.1.3.2 | CP102263_1_1825 or CP102263_1_2609 or CP102263_1_2796 | -
D-Ribose 1,5-phosphomutase | Ribose 1-phosphate <-> ribose-5-phosphate | cytosol | 5.4.2.2 | CP102263_1_3243 | -
D-glucose 1-epimerase | D-Glucose <-> beta-D-Glucose | cytosol | 5.1.3.3 | CP102263_1_1044 or CP102263_1_2236 or CP102263_1_2239 or CP102263_1_2747 or CP102263_1_311 | -
dTDPglucose 4-epimerase | dTDPglucose <-> dTDP-galactose | cytosol | 5.1.3.2 | CP102263_1_1825 or CP102263_1_2609 or CP102263_1_2772 or CP102263_1_2796 or CP102263_1_3311 | -
alpha-D-Hexose 1-phosphate 1,6-phosphomutase | alpha-D-Hexose 1-phosphate <-> alpha-D-Hexose 6-phosphate | cytosol | 5.4.2.2 | CP102263_1_3243 | -
aldose-1-epimerase | beta D-Galactose <-> Galactose | cytosol | 5.1.3.3 | CP102263_1_1044 or CP102263_1_2236 or CP102263_1_2239 or CP102263_1_2747 or CP102263_1_311 | -
ATP:D-galactose 1-phosphotransferase | ATP + Galactose -> H+ + ADP + D-Galactose 1-phosphate | cytosol | 2.7.1.6 | CP102263_1_2237 | -
D-Ribose 1,5-phosphomutase | Ribose 1-phosphate <-> alpha-D-Ribose 5-phosphate | cytosol | 5.4.2.2 | CP102263_1_3243 | -
ATP:D-galactose 1-phosphotransferase | ATP + beta D-Galactose -> H+ + ADP + D-Galactose 1-phosphate | cytosol | 2.7.1.6 | CP102263_1_2237 | -
ATP:D-galactose 1-phosphotransferase | ATP + alpha-D-Galactose -> H+ + ADP + D-Galactose 1-phosphate | cytosol | 2.7.1.6 | CP102263_1_2237 | -

Subsystem: D-galactose degradation I (Leloir pathway)